One subsystem of Aliivibrio_salmonicida_A_NWS_MAG_00012_testmultiplegenomes (TheMEMOLab/SalmonMicrobialGenomeAtlas_SMGA), a genome-scale metabolic model of Aliivibrio salmonicida: 10 reactions and 7 genes.
The model file names no subsystems; reactions are grouped by the subsystem or pathway that their identifiers have in BiGG, VMH, KEGG or MetaCyc, so a group may be only a fragment of its pathway.

1. Isopentenyl diphosphate delta3 delta2 isomerase, EC 5.3.3.2
   Isopentenyl diphosphate ⇌ Dimethylallyl diphosphate  (cytosol)
   Genes: Aliivibrio_salmonicida_A_NWS_MAG_00012__testmultiplegenomes.RAST.CDS.1231 or Aliivibrio_salmonicida_A_NWS_MAG_00012__testmultiplegenomes.RAST.CDS.48

2. GPPSYN RXN, EC 2.5.1.1
   Isopentenyl diphosphate + Dimethylallyl diphosphate → H+ + Diphosphate + Geranyl diphosphate  (cytosol)
   Genes: Aliivibrio_salmonicida_A_NWS_MAG_00012__testmultiplegenomes.RAST.CDS.1532

3. Geranyl diphosphate isopentenyl diphosphate geranyltrans transferase, EC 2.5.1.10
   Isopentenyl diphosphate + Geranyl diphosphate → H+ + Diphosphate + Farnesyl diphosphate  (cytosol)
   Genes: Aliivibrio_salmonicida_A_NWS_MAG_00012__testmultiplegenomes.RAST.CDS.1532

4. 2E 6E farnesyl diphosphate isopentenyl diphosphate farnesyltranstransferase adding 4 isopentenyl units, EC 2.5.1.30
   4 Isopentenyl diphosphate + Farnesyl diphosphate → 4 H+ + 4 Diphosphate + All-trans-Heptaprenyl diphosphate  (cytosol)
   Genes: unknown gene

5. CTP 2 C Methyl D erythritol 4 phosphate cytidylyltransferase, EC 2.7.7.60
   CTP + 2-C-methyl-D-erythritol 4-phosphate → Diphosphate + 4-(cytidine 5'-diphospho)-2-C-methyl-D-erythritol  (cytosol)
   Genes: Aliivibrio_salmonicida_A_NWS_MAG_00012__testmultiplegenomes.RAST.CDS.1034

6. ATP 4 Cytidine 5 diphospho 2 C methyl D erythritol 2 phosphotransferase, EC 2.7.1.148
   ATP + 4-(cytidine 5'-diphospho)-2-C-methyl-D-erythritol → H+ + ADP + 2-phospho-4-(cytidine 5'-diphospho)-2-C-methyl-D-erythritol  (cytosol)
   Genes: Aliivibrio_salmonicida_A_NWS_MAG_00012__testmultiplegenomes.RAST.CDS.837

7. 2 Phospho 4 cytidine 5 diphospho 2 C methyl D erythritol CMP lyase cyclizing, EC 4.6.1.12
   2-phospho-4-(cytidine 5'-diphospho)-2-C-methyl-D-erythritol ⇌ CMP + 2-C-methyl-D-erythritol 2,4-cyclodiphosphate  (cytosol)
   Genes: Aliivibrio_salmonicida_A_NWS_MAG_00012__testmultiplegenomes.RAST.CDS.1033

8. 1 Deoxy D xylulose 5 phosphate isomeroreductase, EC 1.1.1.267
   NADP+ + 2-C-methyl-D-erythritol 4-phosphate ⇌ H+ + NADPH + 1-deoxy-D-xylulose 5-phosphate  (cytosol)
   Genes: Aliivibrio_salmonicida_A_NWS_MAG_00012__testmultiplegenomes.RAST.CDS.319

9. 2E 6E farnesyl diphosphate isopentenyl diphosphate cistransferase adding 8 isopentenyl units, EC 2.5.1.31
   7 Isopentenyl diphosphate + Trans,trans,cis-Geranylgeranyl diphosphate → 7 H+ + 7 Diphosphate + Undecaprenyl diphosphate  (cytosol)
   Genes: unknown gene

10. dimethyallyl diphosphate NADP plus oxidoreductase, EC 1.17.1.2
   H+ + NADPH + 1-hydroxy-2-methyl-2-(E)-butenyl 4-diphosphate → H2O + NADP+ + Dimethylallyl diphosphate  (cytosol)
   Genes: unknown gene

Subsystem: Terpenoid backbone biosynthesis